A KEGG organism pathway
Organism: Thermococcus sp. P6 (Prokaryotes > Archaea > Methanobacteriota > Thermococcus)
The steps and any description are KEGG's general ones. This genome's genes are matched to them by orthology.

Reaction sequence 1:
(1) UMP <=> UDP. ATP + UMP <=> ADP + UDP (R00158, EC 2.7.4.22). Catalysed by uridylate kinase: A3L12_02370.
(2) UDP <=> UTP. ATP + UDP <=> ADP + UTP (R00156, EC 2.7.4.6). Catalysed by nucleoside-diphosphate kinase: A3L12_07090.
(3) UTP => CTP. ATP + UTP + Ammonia <=> ADP + Orthophosphate + CTP (R00571, EC 6.3.4.2). Catalysed by CTP synthase: pyrG (A3L12_06245). Alternatively: ATP + UTP + L-Glutamine + H2O <=> ADP + Orthophosphate + CTP + L-Glutamate (R00573, EC 6.3.4.2). Catalysed by CTP synthase: pyrG.
(4) CTP <=> CDP. ATP + CDP <=> ADP + CTP (R00570, EC 2.7.4.6). Catalysed by nucleoside-diphosphate kinase: A3L12_07090.

Reaction sequence 2:
(1) IMP => N6-(1,2-Dicarboxyethyl)-AMP. GTP + IMP + L-Aspartate <=> GDP + Orthophosphate + N6-(1,2-Dicarboxyethyl)-AMP (R01135, EC 6.3.4.4). Catalysed by adenylosuccinate synthase: A3L12_07305.
(2) N6-(1,2-Dicarboxyethyl)-AMP => AMP. N6-(1,2-Dicarboxyethyl)-AMP <=> Fumarate + AMP (R01083, EC 4.3.2.2). Catalysed by adenylosuccinate lyase: A3L12_07195.
(3) AMP <=> ADP. ATP + AMP <=> 2 ADP (R00127, EC 2.7.4.3). Catalysed by adenylate kinase: A3L12_00715, A3L12_01050, A3L12_07985; adenylate kinase: A3L12_05405.
(4) ADP <=> ATP. ATP + NDP <=> ADP + Nucleoside triphosphate (R00331, EC 2.7.4.6). Catalysed by nucleoside-diphosphate kinase: A3L12_07090.

Reaction sequence 3:
(1) ADP => dADP. dADP + Thioredoxin disulfide + H2O <=> Thioredoxin + ADP (R02017, EC 1.17.4.1). Catalysed by ribonucleoside-diphosphate reductase alpha chain: A3L12_02770.
(2) dADP <=> dATP. ATP + dADP <=> ADP + dATP (R01137, EC 2.7.4.6). Catalysed by nucleoside-diphosphate kinase: A3L12_07090.
(3) New starting compound: GDP => dGDP. dGDP + Thioredoxin disulfide + H2O <=> GDP + Thioredoxin (R02019, EC 1.17.4.1). Catalysed by ribonucleoside-diphosphate reductase alpha chain: A3L12_02770.
(4) dGDP <=> dGTP. ATP + dGDP <=> ADP + dGTP (R01857, EC 2.7.4.6). Catalysed by nucleoside-diphosphate kinase: A3L12_07090.
(5) New starting compound: CDP => dCDP. dCDP + Thioredoxin disulfide + H2O <=> Thioredoxin + CDP (R02024, EC 1.17.4.1). Catalysed by ribonucleoside-diphosphate reductase alpha chain: A3L12_02770.
(6) dCDP <=> dCTP. ATP + dCDP <=> ADP + dCTP (R02326, EC 2.7.4.6). Catalysed by nucleoside-diphosphate kinase: A3L12_07090.
(7) New starting compound: UDP <=> dUDP. dUDP + Thioredoxin disulfide + H2O <=> Thioredoxin + UDP (R02018, EC 1.17.4.1). Catalysed by ribonucleoside-diphosphate reductase alpha chain: A3L12_02770.
(8) dUDP <=> dUTP. ATP + dUDP <=> ADP + dUTP (R02331, EC 2.7.4.6). Catalysed by nucleoside-diphosphate kinase: A3L12_07090.

Reaction sequence 4 (genes listed for only part of it):
(1) UDP <=> dUDP. Reaction R02018 (A3L12_02770), as in step 7 of reaction sequence 3.
(2) dUDP <=> dUTP. Reaction R02331 (A3L12_07090), as in step 8 of reaction sequence 3.
(3) dUTP => dUMP. Reaction R02100. No gene is listed for this step.
(4) dUMP => dTMP. 5,10-Methylenetetrahydrofolate + dUMP + NADPH + H+ <=> Tetrahydrofolate + dTMP + NADP+ (R06613, EC 2.1.1.148). Catalysed by thymidylate synthase (FAD): A3L12_05870.
(5) dTMP => dTDP. ATP + dTMP <=> ADP + dTDP (R02094, EC 2.7.4.9). Catalysed by dTMP kinase: A3L12_01605.
(6) dTDP <=> dTTP. ATP + dTDP <=> ADP + dTTP (R02093, EC 2.7.4.6). Catalysed by nucleoside-diphosphate kinase: A3L12_07090.

Reaction sequence 5 (genes listed for only part of it):
(1) IMP => Xanthosine 5'-phosphate. IMP + NAD+ + H2O <=> Xanthosine 5'-phosphate + NADH + H+ (R01130, EC 1.1.1.205). Catalysed by IMP dehydrogenase: A3L12_03170.
(2) Xanthosine 5'-phosphate => GMP. ATP + Xanthosine 5'-phosphate + Ammonia <=> AMP + Diphosphate + GMP (R01230, EC 6.3.5.2). Catalysed by GMP synthase (glutamine-hydrolysing): A3L12_03175, A3L12_03180. Alternatively: ATP + Xanthosine 5'-phosphate + L-Glutamine + H2O <=> AMP + Diphosphate + GMP + L-Glutamate (R01231, EC 6.3.5.2). Catalysed by GMP synthase (glutamine-hydrolysing): A3L12_03175, A3L12_03180.
(3) GMP <=> GDP. Reaction R00332. No gene is listed for this step.
(4) GDP <=> GTP. ATP + GDP <=> ADP + GTP (R00330, EC 2.7.4.6). Catalysed by nucleoside-diphosphate kinase: A3L12_07090.

Further reactions:
* IMP => Inosine. IMP + H2O <=> Inosine + Orthophosphate (R01126, EC 3.1.3.5). Catalysed by 5'/3'-nucleotidase: A3L12_05300.
* AMP => Adenosine. AMP + H2O <=> Adenosine + Orthophosphate (R00183, EC 3.1.3.5). Catalysed by 5'/3'-nucleotidase: A3L12_05300.
* GMP => Guanosine. GMP + H2O <=> Guanosine + Orthophosphate (R01227, EC 3.1.3.5). Catalysed by 5'/3'-nucleotidase: A3L12_05300.
* Guanosine <=> Guanine. Guanosine + Orthophosphate <=> Guanine + alpha-D-Ribose 1-phosphate (R02147, EC 2.4.2.15). Catalysed by guanosine phosphorylase: A3L12_00855.
* AMP => Adenine. AMP + Orthophosphate <=> Adenine + D-Ribose 1,5-bisphosphate (R10836, EC 2.4.2.57). Catalysed by AMP phosphorylase: A3L12_06725.
* dGMP => Deoxyguanosine. dGMP + H2O <=> Deoxyguanosine + Orthophosphate (R01968, EC 3.1.3.5). Catalysed by 5'/3'-nucleotidase: A3L12_05300.
* Uracil => UMP. UMP + Diphosphate <=> Uracil + 5-Phospho-alpha-D-ribose 1-diphosphate (R00966, EC 2.4.2.9). Catalysed by uracil phosphoribosyltransferase: A3L12_07925.
* UMP => Uridine. UMP + H2O <=> Uridine + Orthophosphate (R00963, EC 3.1.3.5). Catalysed by 5'/3'-nucleotidase: A3L12_05300.
* UMP => Uracil. UMP + Orthophosphate <=> Uracil + D-Ribose 1,5-bisphosphate (R10838, EC 2.4.2.57). Catalysed by AMP phosphorylase: A3L12_06725.
* Uridine <=> Uracil. Uridine + Orthophosphate <=> Uracil + alpha-D-Ribose 1-phosphate (R01876, EC 2.4.2.3). Catalysed by uridine phosphorylase: A3L12_00915.
* CMP => Cytidine. CMP + H2O <=> Cytidine + Orthophosphate (R00511, EC 3.1.3.5). Catalysed by 5'/3'-nucleotidase: A3L12_05300.
* Cytidine => CMP. ATP + Cytidine <=> ADP + CMP (R00513, EC 2.7.1.213). Catalysed by cytidine kinase: A3L12_00155.
* CMP <=> CDP. ATP + CMP <=> ADP + CDP (R00512, EC 2.7.4.25). Catalysed by CMP/dCMP kinase: A3L12_00730.
* CMP => Cytosine. CMP + Orthophosphate <=> Cytosine + D-Ribose 1,5-bisphosphate (R10837, EC 2.4.2.57). Catalysed by AMP phosphorylase: A3L12_06725.
* dCMP => dUMP. dCMP + H2O <=> dUMP + Ammonia (R01663, EC 3.5.4.12). Catalysed by dCMP deaminase: A3L12_03640.
* dUMP => dUDP. ATP + dUMP <=> ADP + dUDP (R02098, EC 2.7.4.9). Catalysed by dTMP kinase: A3L12_01605.
* dUMP => Deoxyuridine. dUMP + H2O <=> Deoxyuridine + Orthophosphate (R02102, EC 3.1.3.5). Catalysed by 5'/3'-nucleotidase: A3L12_05300.
* dCMP => Deoxycytidine. dCMP + H2O <=> Deoxycytidine + Orthophosphate (R01664, EC 3.1.3.5). Catalysed by 5'/3'-nucleotidase: A3L12_05300.
* dCMP <=> dCDP. ATP + dCMP <=> ADP + dCDP (R01665, EC 2.7.4.25). Catalysed by CMP/dCMP kinase: A3L12_00730.
* dCTP => dUTP. dCTP + H2O <=> dUTP + Ammonia (R02325, EC 3.5.4.13). Catalysed by dCTP deaminase: A3L12_02040.
* dTMP => Thymidine. dTMP + H2O <=> Thymidine + Orthophosphate (R01569, EC 3.1.3.5). Catalysed by 5'/3'-nucleotidase: A3L12_05300.
* dTTP => dTMP. dTTP + H2O <=> dTMP + Diphosphate (R11323, EC 3.6.1.-). Catalysed by nucleoside triphosphate pyrophosphatase: A3L12_06655.
* Xanthosine 5'-phosphate => Xanthosine. Xanthosine 5'-phosphate + H2O <=> Xanthosine + Orthophosphate (R02719, EC 3.1.3.5). Catalysed by 5'/3'-nucleotidase: A3L12_05300.
* ATP => ADP. ATP + H2O <=> ADP + Orthophosphate (R00086, EC 3.6.1.15). Catalysed by nucleoside-triphosphatase: A3L12_07175.
* ATP => dATP. ATP + Formate <=> dATP + CO2 + H2O (R11634, EC 1.1.98.6). Catalysed by ribonucleoside-triphosphate reductase (formate): A3L12_04960.
* GTP => dGTP. GTP + Formate <=> dGTP + CO2 + H2O (R11633, EC 1.1.98.6). Catalysed by ribonucleoside-triphosphate reductase (formate): A3L12_04960.
* UTP => UMP. UTP + H2O <=> UMP + Diphosphate (R00662, EC 3.6.1.-). Catalysed by nucleoside triphosphate pyrophosphatase: A3L12_06655.
* UTP => dUTP. UTP + Formate <=> dUTP + CO2 + H2O (R11635, EC 1.1.98.6). Catalysed by ribonucleoside-triphosphate reductase (formate): A3L12_04960.
* CTP => CMP. CTP + H2O <=> CMP + Diphosphate (R00515, EC 3.6.1.-). Catalysed by nucleoside triphosphate pyrophosphatase: A3L12_06655.
* CTP => dCTP. CTP + Formate <=> dCTP + CO2 + H2O (R11636, EC 1.1.98.6). Catalysed by ribonucleoside-triphosphate reductase (formate): A3L12_04960.
* XTP => Xanthosine 5'-phosphate. XTP + H2O <=> Xanthosine 5'-phosphate + Diphosphate (R02720, EC 3.6.1.66). Catalysed by XTP/dITP diphosphohydrolase: A3L12_04590.
* dIDP <=> dITP. ATP + dIDP <=> ADP + dITP (R03530, EC 2.7.4.6). Catalysed by nucleoside-diphosphate kinase: A3L12_07090.
* dITP => 2'-Deoxyinosine 5'-phosphate. dITP + H2O <=> 2'-Deoxyinosine 5'-phosphate + Diphosphate (R03531, EC 3.6.1.66). Catalysed by XTP/dITP diphosphohydrolase: A3L12_04590.
* 2'-Deoxyinosine 5'-phosphate => Deoxyinosine. 2'-Deoxyinosine 5'-phosphate + H2O <=> Deoxyinosine + Orthophosphate (R12958, EC 3.1.3.5). Catalysed by 5'/3'-nucleotidase: A3L12_05300.
* IDP <=> ITP. ATP + IDP <=> ADP + ITP (R00722, EC 2.7.4.6). Catalysed by nucleoside-diphosphate kinase: A3L12_07090.
* dAMP <=> dADP. ATP + dAMP <=> ADP + dADP (R01547, EC 2.7.4.3). Catalysed by adenylate kinase: A3L12_00715, A3L12_01050, A3L12_07985; adenylate kinase: A3L12_05405.
* dAMP => Deoxyadenosine. dAMP + H2O <=> Deoxyadenosine + Orthophosphate (R02088, EC 3.1.3.5). Catalysed by 5'/3'-nucleotidase: A3L12_05300.

The pathway described above: Nucleotide metabolism - Thermococcus sp. P6
KEGG pathway thy01232
Class: Pathway map

Modules complete in this genome:
* Adenine ribonucleotide biosynthesis, IMP => ADP,ATP (M00049)
* Pyrimidine ribonucleotide biosynthesis, UMP => UDP/UTP,CDP/CTP (M00052)
